Fluorobenzoate degradation in Klebsiella pneumoniae subsp. pneumoniae (strain ATCC 700721 / MGH 78578)
Subsystem of Path2Models BMID000000140525, a genome-scale metabolic model of Klebsiella pneumoniae subsp. pneumoniae (strain ATCC 700721 / MGH 78578). It holds 13 reactions and 8 genes.
The model assigns no subsystems; reactions are grouped by the KEGG pathway of their KEGG reaction, so a group may be only a fragment of its pathway. Arrows are two-way because the pipeline did not curate directions.

- H2O + 5-Fluoromuconolactone <=> 2 H(+) + maleylacetate + fluoride in the intracellular. 5-fluoromuconolactone lactonohydrolase (EC 3.1.1.45), encoded by KPN_03421 or KPN_04326.
- H2O + 4-Fluoromuconolactone <=> 2 H(+) + maleylacetate + fluoride in the intracellular. 4-fluoromuconolactone lactonohydrolase (EC 3.1.1.45), encoded by KPN_03421 or KPN_04326.
- 2 H(+) + 2-fluoromuconate <=> dioxygen + 3-fluorocatechol in the intracellular. 3-fluorocatechol:oxygen 1,2-oxidoreductase (EC 1.13.11.1), encoded by KPN_01873.
- H(+) + NAD(+) + 3-Fluorocyclohexadiene-cis,cis-1,2-diol-1-carboxylate <=> H(+) + NADH(2-) + CO(2) + 3-fluorocatechol in the intracellular. 3-fluorocyclohexadiene-cis,cis-1,2-diol-1-carboxylate:NAD+oxidoreductase (decarboxylating) (EC 1.3.1.25), encoded by KPN_01869.
- H(+) + NAD(+) + 4-Fluorocyclohexadiene-cis,cis-1,2-diol-1-carboxylate <=> H(+) + NADH(2-) + CO(2) + 4-Fluorocatechol in the intracellular. 4-fluorocyclohexadiene-cis,cis-1,2-diol-1-carboxylate:NAD+oxidoreductase (decarboxylating) (EC 1.3.1.25), encoded by KPN_01869.
- H(+) + NAD(+) + 5-Fluorocyclohexadiene-cis,cis-1,2-diol-1-carboxylate <=> H(+) + NADH(2-) + CO(2) + 4-Fluorocatechol in the intracellular. 5-Fluorocyclohexadiene-cis,cis-1,2-diol-1-carboxylate:NAD+oxidoreductase (decarboxylating) (EC 1.3.1.25), encoded by KPN_01869.
- 2 H(+) + 3-Fluoro-cis,cis-muconate <=> dioxygen + 4-Fluorocatechol in the intracellular. 4-fluorocatechol:oxygen 1,2-oxidoreductase (EC 1.13.11.1), encoded by KPN_01873.
- H(+) + NADH(2-) + dioxygen + 3-fluorobenzoate <=> NAD(+) + 5-Fluorocyclohexadiene-cis,cis-1,2-diol-1-carboxylate in the intracellular. 3-fluorobenzoate,NADH:oxygen oxidoreductase (1,2-hydroxylating) (EC 1.14.12.10), encoded by KPN_01870 or KPN_01871 or KPN_01872.
- H(+) + NADH(2-) + dioxygen + 4-fluorobenzoate <=> NAD(+) + 4-Fluorocyclohexadiene-cis,cis-1,2-diol-1-carboxylate in the intracellular. 4-fluorobenzoate,NADH:oxygen oxidoreductase (1,2-hydroxylating) (EC 1.14.12.10), encoded by KPN_01870 or KPN_01871 or KPN_01872.
- H(+) + NADH(2-) + dioxygen + 2-fluorobenzoate <=> NAD(+) + 2-Fluorocyclohexadiene-cis,cis-1,2-diol-1-carboxylate in the intracellular. 2-fluorobenzoate,NADH:oxygen oxidoreductase (1,2-hydroxylating) (EC 1.14.12.10), encoded by KPN_01870 or KPN_01871 or KPN_01872.
- H(+) + NADH(2-) + dioxygen + 2-fluorobenzoate <=> NAD(+) + 6-Fluorocyclohexadiene-cis,cis-1,2-diol-1-carboxylate in the intracellular. 2-fluorobenzoate,NADH:oxygen oxidoreductase (1,2-hydroxylating) (EC 1.14.12.10), encoded by KPN_01870 or KPN_01871 or KPN_01872.
- H(+) + NADH(2-) + dioxygen + 3-fluorobenzoate <=> NAD(+) + 3-Fluorocyclohexadiene-cis,cis-1,2-diol-1-carboxylate in the intracellular. 3-fluorobenzoate,NADH:oxygen oxidoreductase (1,2-hydroxylating) (EC 1.14.12.10), encoded by KPN_01870 or KPN_01871 or KPN_01872.
- H(+) + 3-Fluoro-cis,cis-muconate <=> 4-Fluoromuconolactone in the intracellular. 4-fluoromuconolactone lyase (decyclizing) (EC 5.5.1.1), encoded by KPN_01875.

Genes: KPN_03421, KPN_04326, KPN_01873, KPN_01870, KPN_01871, KPN_01872, KPN_01869, KPN_01875